# Cardiolipin Biosynthesis CL(22:5(4Z,7Z,10Z,13Z,16Z)/22:5(7Z,10Z,13Z,16Z,19Z)/22:6(4Z,7Z,10Z,13Z,16Z,19Z)/22:5(4Z,7Z,10Z,13Z,16Z)) (SMP0080212, PW081228)

Organism: Bos taurus
Category: Metabolic

## Summary
Cardiolipin (CL) is an important component of the inner mitochondrial membrane where it constitutes about 20% of the total lipid composition. It is essential for the optimal function of numerous enzymes that are involved in mitochondrial energy metabolism. (Wikipedia) Cardiolipin biosynthesis occurs mainly in the mitochondria, but there also exists an alternative synthesis route for CDP-diacylglycerol that takes place in the endoplasmic reticulum. This second route may supplement this pathway. All membrane-localized enzymes are coloured dark green in the image. First, dihydroxyacetone phosphate (or glycerone phosphate) from glycolysis is used by the cytosolic enzyme glycerol-3-phosphate dehydrogenase [NAD(+)] to synthesize sn-glycerol 3-phosphate. Second, the mitochondrial outer membrane enzyme glycerol-3-phosphate acyltransferase esterifies an acyl-group to the sn-1 position of sn-glycerol 3-phosphate to form 1-acyl-sn-glycerol 3-phosphate (lysophosphatidic acid or LPA). Third, the enzyme 1-acyl-sn-glycerol-3-phosphate acyltransferase converts LPA into phosphatidic acid (PA or 1,2-diacyl-sn-glycerol 3-phosphate) by esterifying an acyl-group to the sn-2 position of the glycerol backbone. PA is then transferred to the inner mitochondrial membrane to continue cardiolipin synthesis. Fourth, magnesium-dependent phosphatidate cytidylyltransferase catalyzes the conversion of PA into CDP-diacylglycerol. Fifth, CDP-diacylglycerol--glycerol-3-phosphate 3-phosphatidyltransferase synthesizes phosphatidylglycerophosphate (PGP). Sixth, phosphatidylglycerophosphatase and protein-tyrosine phosphatase dephosphorylates PGP to form phosphatidylglycerol (PG). Last, cardiolipin synthase catalyzes the synthesis of cardiolipin by transferring a phosphatidyl group from a second CDP-diacylglycerol to PG. It requires a divalent metal cation cofactor.

## Reactions
1. NADH + Dihydroxyacetone phosphate + Hydrogen Ion => NAD + Glycerol 3-phosphate; enzyme: Glycerol-3-phosphate dehydrogenase [NAD(+)], cytoplasmic (GPD1)
2. Osbondoyl-CoA + Glycerol 3-phosphate => Coenzyme A + LPA(22:5(4Z,7Z,10Z,13Z,16Z)/0:0); enzyme: Dihydroxyacetone phosphate acyltransferase (GNPAT)
3. Clupanodonoyl-CoA + LPA(22:5(4Z,7Z,10Z,13Z,16Z)/0:0) => Coenzyme A + PA(22:5(4Z,7Z,10Z,13Z,16Z)/22:5(7Z,10Z,13Z,16Z,19Z)); enzyme: 1-acyl-sn-glycerol-3-phosphate acyltransferase delta (AGPAT4)
4. Transport: PA(22:5(4Z,7Z,10Z,13Z,16Z)/22:5(7Z,10Z,13Z,16Z,19Z)) [Mitochondrial Outer Membrane] => PA(22:5(4Z,7Z,10Z,13Z,16Z)/22:5(7Z,10Z,13Z,16Z,19Z)) [Mitochondrial Inner Membrane]
5. Cytidine triphosphate + PA(22:5(4Z,7Z,10Z,13Z,16Z)/22:5(7Z,10Z,13Z,16Z,19Z)) => Pyrophosphate + CDP-DG(22:5(4Z,7Z,10Z,13Z,16Z)/22:5(7Z,10Z,13Z,16Z,19Z)); enzyme: Phosphatidate cytidylyltransferase 2 (CDS2); EC 2.7.7.41
6. CDP-DG(22:5(4Z,7Z,10Z,13Z,16Z)/22:5(7Z,10Z,13Z,16Z,19Z)) + Glycerol 3-phosphate => Cytidine monophosphate + PGP(22:5(4Z,7Z,10Z,13Z,16Z)/22:5(7Z,10Z,13Z,16Z,19Z)); enzyme: CDP-diacylglycerol--glycerol-3-phosphate 3-phosphatidyltransferase, mitochondrial (PGS1); EC 2.7.8.5
7. Water + PGP(22:5(4Z,7Z,10Z,13Z,16Z)/22:5(7Z,10Z,13Z,16Z,19Z)) => Phosphate + PG(22:5(4Z,7Z,10Z,13Z,16Z)/22:5(7Z,10Z,13Z,16Z,19Z)); enzyme: Protein tyrosine phosphatase, mitochondrial 1 (PTPMT1)
8. CDP-DG(22:6(4Z,7Z,10Z,13Z,16Z,19Z)/22:5(4Z,7Z,10Z,13Z,16Z)) + PG(22:5(4Z,7Z,10Z,13Z,16Z)/22:5(7Z,10Z,13Z,16Z,19Z)) => Cytidine monophosphate + CL(22:5(4Z,7Z,10Z,13Z,16Z)/22:5(7Z,10Z,13Z,16Z,19Z)/22:6(4Z,7Z,10Z,13Z,16Z,19Z)/22:5(4Z,7Z,10Z,13Z,16Z)); enzyme: CRLS1 protein (CRLS1)

## Linked pathways
Glycolysis via Dihydroxyacetone phosphate

## Proteins
Glycerol-3-phosphate dehydrogenase [NAD(+)], cytoplasmic (GPD1, Q5EA88); Phosphatidate cytidylyltransferase 2 (CDS2, A0JNC1); Dihydroxyacetone phosphate acyltransferase (GNPAT, A4IF87); CDP-diacylglycerol--glycerol-3-phosphate 3-phosphatidyltransferase, mitochondrial (PGS1, Q2KJ28); CRLS1 protein (CRLS1, A5PJS7); Protein tyrosine phosphatase, mitochondrial 1 (PTPMT1, Q2NKZ7); 1-acyl-sn-glycerol-3-phosphate acyltransferase delta (AGPAT4, Q5E9R2)

## Metabolites
CDP-DG(22:5(4Z,7Z,10Z,13Z,16Z)/22:5(7Z,10Z,13Z,16Z,19Z)); CDP-DG(22:6(4Z,7Z,10Z,13Z,16Z,19Z)/22:5(4Z,7Z,10Z,13Z,16Z)); CL(22:5(4Z,7Z,10Z,13Z,16Z)/22:5(7Z,10Z,13Z,16Z,19Z)/22:6(4Z,7Z,10Z,13Z,16Z,19Z)/22:5(4Z,7Z,10Z,13Z,16Z)); Clupanodonoyl-CoA; Coenzyme A; Cytidine monophosphate; Cytidine triphosphate; Dihydroxyacetone phosphate; Glycerol 3-phosphate; Hydrogen Ion; LPA(22:5(4Z,7Z,10Z,13Z,16Z)/0:0); NAD; NADH; Osbondoyl-CoA; PA(22:5(4Z,7Z,10Z,13Z,16Z)/22:5(7Z,10Z,13Z,16Z,19Z)); PG(22:5(4Z,7Z,10Z,13Z,16Z)/22:5(7Z,10Z,13Z,16Z,19Z)); PGP(22:5(4Z,7Z,10Z,13Z,16Z)/22:5(7Z,10Z,13Z,16Z,19Z)); Phosphate; Pyrophosphate; Water